AGORA2 Helicobacter pylori NQ4053: Xenobiotics metabolism
Organism: Helicobacter pylori NQ4053
18 reactions and 9 genes.
Reactions are grouped by the subsystem they have in other AGORA2 strains.

- Aldophosphamide + H+ + NADH <-> Alcophosphamide + NAD+ in the cytoplasm. alcophosphamide:NAD+ oxidoreductase, encoded by AYS37_RS05540.
- H2O + NAD+ + o-Formylbenzoic acid <-> 2 H+ + NADH + Phthalate in the cytoplasm. 2-carboxybenzaldehyde dehydrogenase, encoded by AYS37_RS05975 or WP_000860951.1.
- cis-3-Chloro-2-propene-1-ol + NAD+ <-> cis-3-Chloroallyl aldehyde + H+ + NADH in the cytoplasm. cis-3-Chloro-2-propene-1-ol:NAD+ oxidoreductase, encoded by AYS37_RS05540.
- 5-Deoxy-5-fluorocytidine + H2O + H+ <-> 5-Deoxy-5-fluorouridine + Ammonium in the cytoplasm. 5-deoxy-5-fluorocytidine aminohydrolase, encoded by AYS37_RS02480.
- formaldehyde + Mycothiol + NAD+ <-> H+ + NADH + S-Formylmycothiol in the cytoplasm. formaldehyde:NAD+ oxidoreductase (mycothiol-formylating), encoded by WP_000860951.1 or AYS37_RS05975.
- ATP + Guanidinoethyl methyl phosphate <-> ADP + H+ + N-Phosphoguanidinoethyl methyl phosphate in the cytoplasm. ATP:guanidinoethyyl-methyl-phosphate phosphotransferase, encoded by AYS37_RS02015.
- Chloral Hydrate + H+ + NADH -> Trichloroethanol + H2O + NAD+ in the cytoplasm. Trichloroethanol:NAD+ Oxidoreductase (EC 1.1.1.1), encoded by AYS37_RS05540. KEGG R07105.
- 2-Hydroxy-4-hydroxymethyl-benzaldehyde + H2O + NAD+ <-> 4-Hydroxymethylsalicylate + 2 H+ + NADH in the cytoplasm. 4-Hydroxymethylsalicylaldehyde: NAD+ Oxidoreductase, encoded by AYS37_RS05975 or WP_000860951.1.
- 1-Hydroxy-2-naphthaldehyde + H2O + NAD+ <-> 1-Hydroxy-2-naphthoate + 2 H+ + NADH in the cytoplasm. 1-Hydroxy-2-naphthaldehyde: NAD+ Oxidoreductase, encoded by AYS37_RS05975 or WP_000860951.1.
- 4-Hydroxy-5-phenyltetrahydro-1,3-oxazin-2-one + NAD+ <-> 5-Phenyl-1,3-oxazinane-2,4-dione + H+ + NADH in the cytoplasm. 4-hydroxy-5-phenyltetrahydro-1,3-oxazin-2-one:NAD+ oxidoreductase, encoded by AYS37_RS05540.
- ATP + Deoxy-5-methylcytidylate <-> 5-Methyldeoxycytidine diphosphate + ADP in the cytoplasm. ATP:5-methyldeoxycytidine-5-phosphate phosphotransferase, encoded by WP_001148056.1.
- H2O + 2-Hydroxy-3-methylbenzaldehyde + NAD+ <-> 3-Methylsalicylate + 2 H+ + NADH in the cytoplasm. 3-Methylsalicylaldehyde: NAD+ Oxidoreductase, encoded by AYS37_RS05975 or WP_000860951.1.
- 1-Naphthaldehyde + H2O + NAD+ <-> alpha-Naphthoic acid + 2 H+ + NADH in the cytoplasm. 1-Naphthaldehyde: NAD+ Oxidoreductase, encoded by AYS37_RS05975 or WP_000860951.1.
- 2-Naphthaldehyde + H2O + NAD+ <-> beta-Naphthoic acid + 2 H+ + NADH in the cytoplasm. 2-Naphthaldehyde: NAD+ Oxidoreductase, encoded by WP_000860951.1 or AYS37_RS05975.
- 2-Phenyl-1,3-propanediol monocarbamate + NAD+ <-> 3-Carbamoyl-2-phenylpropionaldehyde + H+ + NADH in the cytoplasm. 2-phenyl-1,3-propanediol monocarbamate:NAD+ oxidoreductase, encoded by AYS37_RS05540.
- NAD+ + trans-3-Chloro-2-propene-1-ol <-> H+ + NADH + trans-3-Chloroallyl aldehyde in the cytoplasm. trans-3-Chloro-2-propene-1-ol:NAD+ oxidoreductase, encoded by AYS37_RS05540.
- 6-Thioinosine 5-monophosphate + H2O + NAD+ <-> 6-Thioxanthine 5-monophosphate + H+ + NADH in the cytoplasm. 6-thioinosine 5-monophosphate:NAD+ oxidoreductase, encoded by WP_001221685.1.
- ATP + Viomycin <-> ADP + H+ + O-Phosphoviomycin in the cytoplasm. ATP:viomycin O-phosphotransferase, encoded by AYS37_RS03070 or WP_001279198.1.

Genes: AYS37_RS05540, AYS37_RS05975, WP_000860951.1, AYS37_RS02480, AYS37_RS02015, WP_001148056.1, WP_001221685.1, AYS37_RS03070, WP_001279198.1